AGORA2 Escherichia coli ATCC 8739: Tetrahydrobiopterin metabolism
Organism: Escherichia coli ATCC 8739
3 reactions and 2 genes.

- 6,7-dihydrobiopterin + H+ + NADH => NAD+ + 5,6,7,8-tetrahydrobiopterin in the cytosol. 6, 7-Dihydropteridine Reductase (EC 1.5.1.34), encoded by ECOLC_RS16510.
- GTP + H2O => 7,8-dihydroneopterin 3-triphosphate(4-) + Formate + H+ in the cytosol. GTP Cyclohydrolase I (EC 3.5.4.16), encoded by 481805.6.1597_1.peg.
- 6,7-dihydrobiopterin + H+ + NADPH => NADP+ + 5,6,7,8-tetrahydrobiopterin in the cytosol. NADPH:6, 7-Dihydropteridine Oxidoreductase Ec:1.5.1.34, encoded by ECOLC_RS16510.